Pathway: Peroxisome - Staphylococcus aureus 502A
KEGG pathway saud04146
Organism: Staphylococcus aureus 502A (Prokaryotes > Bacteria > Bacilli > Staphylococcus)
Derived from the reference map by orthology, which does not show that the pathway is active here.
Class: Cellular Processes > Transport and catabolism

Genes:
  CH52_04555: long-chain fatty acid--CoA ligase [K01897; EC 6.2.1.3]
  CH52_02810: mevalonate kinase [K00869; EC 2.7.1.36]
  CH52_10635: isocitrate dehydrogenase [K00031; EC 1.1.1.42]
  CH52_12395: catalase [K03781; EC 1.11.1.6]
  CH52_05060: superoxide dismutase [K04564; EC 1.15.1.1]
  CH52_11305: superoxide dismutase [K04564; EC 1.15.1.1]
